One subsystem of iHN637_CO2 (FrekMown/chemocobra), a genome-scale metabolic model of an organism or community that the file does not name: 19 reactions and 21 genes.
The model file names no subsystems; reactions are grouped by the subsystem or pathway that their identifiers have in BiGG, VMH, KEGG or MetaCyc, so a group may be only a fragment of its pathway.

1. 3-deoxy-D-arabino-heptulosonate 7-phosphate synthetase, EC 2.5.1.54
   D-Erythrose 4-phosphate + H2O + Phosphoenolpyruvate => 2-Dehydro-3-deoxy-D-arabino-heptonate 7-phosphate + Phosphate  (cytosol)
   Genes: CLJU_RS07240 or CLJU_RS14395

2. 3-dehydroquinate synthase, EC 4.2.3.4
   2-Dehydro-3-deoxy-D-arabino-heptonate 7-phosphate => 3-Dehydroquinate + Phosphate  (cytosol)
   Genes: CLJU_RS14385

3. 3-dehydroquinate dehydratase, irreversible, EC 4.2.1.10
   3-Dehydroquinate <=> 3-Dehydroshikimate + H2O  (cytosol)
   Genes: CLJU_RS14190

4. Shikimate dehydrogenase, EC 1.1.1.25, 1.1.1.282
   3-Dehydroshikimate + H+ + NADPH <=> NADP+ + Shikimate  (cytosol)
   Genes: CLJU_RS14185 or CLJU_RS14365

5. Shikimate kinase, EC 2.7.1.71
   ATP + Shikimate => ADP + H+ + Shikimate 5-phosphate  (cytosol)
   Genes: CLJU_RS14360

6. 3-phosphoshikimate 1-carboxyvinyltransferase, EC 2.5.1.19
   Phosphoenolpyruvate + Shikimate 5-phosphate <=> 5-O-(1-Carboxyvinyl)-3-phosphoshikimate + Phosphate  (cytosol)
   Genes: CLJU_RS14380

7. Chorismate synthase, EC 4.2.3.5
   5-O-(1-Carboxyvinyl)-3-phosphoshikimate => Chorismate + Phosphate  (cytosol)
   Genes: CLJU_RS14375

8. Anthranilate synthase, EC 4.1.3.27
   Chorismate + L-Glutamine => Anthranilate + L-Glutamate + H+ + Pyruvate  (cytosol)
   Genes: CLJU_RS07875 and CLJU_RS07880

9. Anthranilate phosphoribosyltransferase, EC 2.4.2.18
   Anthranilate + 5-Phospho-alpha-D-ribose 1-diphosphate => Diphosphate + N-(5-Phospho-D-ribosyl)anthranilate  (cytosol)
   Genes: trpD [CLJU_RS07885]

10. Phosphoribosylanthranilate isomerase (irreversible), EC 5.3.1.24
   N-(5-Phospho-D-ribosyl)anthranilate <=> 1-(2-Carboxyphenylamino)-1-deoxy-D-ribulose 5-phosphate  (cytosol)
   Genes: CLJU_RS07895

11. Indole-3-glycerol-phosphate synthase, EC 4.1.1.48
   1-(2-Carboxyphenylamino)-1-deoxy-D-ribulose 5-phosphate + H+ => C'-(3-Indolyl)-glycerol 3-phosphate + CO2 + H2O  (cytosol)
   Genes: CLJU_RS07890

12. Tryptophan synthase (indoleglycerol phosphate), EC 4.2.1.20
   C'-(3-Indolyl)-glycerol 3-phosphate + L-Serine => Glyceraldehyde 3-phosphate + H2O + L-Tryptophan  (cytosol)
   Genes: CLJU_RS07905 and CLJU_RS07900

13. Tryptophan synthase (indoleglycerol phosphate), EC 4.1.2.8, 4.2.1.20
   C'-(3-Indolyl)-glycerol 3-phosphate => Glyceraldehyde 3-phosphate + Indole  (cytosol)
   Genes: CLJU_RS07905

14. Tryptophan synthase (indole), EC 4.2.1.122, 4.2.1.20
   Indole + L-Serine => H2O + L-Tryptophan  (cytosol)
   Genes: CLJU_RS07900

15. Phenylalanine transaminase, EC 2.6.1.1, 2.6.1.5, 2.6.1.57
   2-Oxoglutarate + L-Phenylalanine <=> L-Glutamate + Phenylpyruvate  (cytosol)
   Genes: CLJU_RS06550 or CLJU_RS02275

16. Tyrosine transaminase, EC 2.6.1.1, 2.6.1.5, 2.6.1.57
   2-Oxoglutarate + L-Tyrosine <=> 3-(4-Hydroxyphenyl)pyruvate + L-Glutamate  (cytosol)
   Genes: CLJU_RS06550 or CLJU_RS02275

17. Chorismate mutase, EC 5.4.99.5
   Chorismate => Prephenate  (cytosol)
   Genes: CLJU_RS14395 or CLJU_RS14370

18. Prephenate dehydrogenase, EC 1.3.1.12
   NAD+ + Prephenate => 3-(4-Hydroxyphenyl)pyruvate + CO2 + NADH  (cytosol)
   Genes: CLJU_RS14390

19. Prephenate dehydratase, EC 4.2.1.51, 4.2.1.91
   H+ + Prephenate => CO2 + H2O + Phenylpyruvate  (cytosol)
   Genes: CLJU_RS14370 or CLJU_RS12565

Genes: trpD, CLJU_RS07875, CLJU_RS07880, CLJU_RS14395, CLJU_RS14370, CLJU_RS14375, CLJU_RS07240, CLJU_RS14385, CLJU_RS14190, CLJU_RS07890, CLJU_RS06550, CLJU_RS02275, CLJU_RS14390, CLJU_RS12565, CLJU_RS07895, CLJU_RS14380, CLJU_RS14185, CLJU_RS14365, CLJU_RS14360, CLJU_RS07905, CLJU_RS07900

Subsystem: Tyrosine, Tryptophan, and Phenylalanine Metabolism